One subsystem of blankName (saracardoso/Metabolic_Models), a genome-scale metabolic model of Homo sapiens: 12 reactions and 15 genes.

reaction | equation | compartment | EC | gene rule | PMID
MAR02259 | H+ + heptadecanoyl-CoA + malonyl-CoA → 3-oxononadecanoyl-CoA + CO2 + CoA | cytosol | 2.3.1.199 | ELOVL5 or ELOVL1 or ELOVL4 or ELOVL3 or ELOVL7 or ELOVL6 or ELOVL2 | 10479480
MAR02260 | 3-oxononadecanoyl-CoA + H+ + NADPH → 3-hydroxynonadecanoyl-CoA + NADP+ | cytosol | 1.1.1.330 | HSD17B12 | 10479480
MAR02261 | 3-hydroxynonadecanoyl-CoA → (2E)-nonadecenoyl-CoA + H2O | cytosol | 4.2.1.134 | HACD3 or HIGD2A or HACD1 or HACD4 or HACD2 | 10479480
MAR02262 | (2E)-nonadecenoyl-CoA + H+ + NADPH → NADP+ + nonadecanoyl-CoA | cytosol | 1.3.1.93 | TECR or TECRL | 10479480
MAR02263 | H+ + malonyl-CoA + nonadecanoyl-CoA → 3-oxoheneicosanoyl-CoA + CO2 + CoA | cytosol | 2.3.1.199 | ELOVL5 or ELOVL1 or ELOVL4 or ELOVL3 or ELOVL7 or ELOVL6 or ELOVL2 | 10479480
MAR02264 | 3-oxoheneicosanoyl-CoA + H+ + NADPH → 3-hydroxyheneicosanoyl-CoA + NADP+ | cytosol | 1.1.1.330 | HSD17B12 | 10479480
MAR02265 | 3-hydroxyheneicosanoyl-CoA → (2E)-heneicosenoyl-CoA + H2O | cytosol | 4.2.1.134 | HACD3 or HIGD2A or HACD1 or HACD4 or HACD2 | 10479480
MAR02266 | (2E)-heneicosenoyl-CoA + H+ + NADPH → heneicosanoyl-CoA + NADP+ | cytosol | 1.3.1.93 | TECR or TECRL | 10479480
MAR02267 | H+ + heneicosanoyl-CoA + malonyl-CoA → 3-oxotricosanoyl-CoA + CO2 + CoA | cytosol | 2.3.1.199 | ELOVL5 or ELOVL1 or ELOVL4 or ELOVL3 or ELOVL7 or ELOVL6 or ELOVL2 | 10479480
MAR02268 | 3-oxotricosanoyl-CoA + H+ + NADPH → 3-hydroxytricosanoyl-CoA + NADP+ | cytosol | 1.1.1.330 | HSD17B12 | 10479480
MAR02269 | 3-hydroxytricosanoyl-CoA → (2E)-tricosenoyl-CoA + H2O | cytosol | 4.2.1.134 | HACD3 or HIGD2A or HACD1 or HACD4 or HACD2 | 10479480
MAR02270 | (2E)-tricosenoyl-CoA + H+ + NADPH → NADP+ + tricosanoyl-CoA | cytosol | 1.3.1.93 | TECR | 10479480

Subsystem: Fatty acid elongation (odd-chain)